Methionine and cysteine metabolism in Marvinbryantia formatexigens
Subsystem of Marvinbryantia_formatexigens_I_52_DSM_14469 (opencobra/cobratoolbox), a genome-scale metabolic model of Marvinbryantia formatexigens. It holds 13 reactions and 19 genes.

- S-Adenosyl-L-homocysteine + H2O ⇌ Adenine + S-Ribosyl-L-homocysteine in the cytosol. S-adenosylhomocysteine nucleosidase reversible (EC 3.2.2.9), encoded by 478749.5.peg.1895 or 478749.5.peg.99.
- S-Ribosyl-L-homocysteine → 4,5-dihydroxy-2,3-pentanedione + L-homocysteine in the cytosol. S-ribosylhomocysteine cleavage enzyme (EC 4.4.1.21), encoded by 478749.5.peg.1854.
- O-Acetyl-L-homoserine + Reduced thioredoxin + thiosulfate(2-) ⇌ acetate + H+ + L-homocysteine + Sulfite + Oxidized thioredoxin in the cytosol. O-Acetyl-L-homoserine acetate-lyase, encoded by 478749.5.peg.1278 or (478749.5.peg.2769 and 478749.5.peg.2770).
- O-Acetyl-L-serine + Reduced thioredoxin + thiosulfate(2-) ⇌ acetate + L-cysteine + H+ + Sulfite + Oxidized thioredoxin in the cytosol. cysteine synthase (Thiosulfate), encoded by 478749.5.peg.1790 or 478749.5.peg.1857.
- 5-Methyltetrahydrofolate + L-homocysteine → H+ + L-methionine + 5,6,7,8-Tetrahydrofolate in the cytosol. Methionine Synthase (EC 2.1.1.13), encoded by 478749.5.peg.1809.
- ATP + H2O + L-methionine → S-Adenosyl-L-methionine + phosphate + Diphosphate in the cytosol. Methionine Adenosyltransferase (EC 2.5.1.6), encoded by 478749.5.peg.1574 or 478749.5.peg.727.
- O-Acetyl-L-homoserine + Hydrogen sulfide → acetate + H+ + L-homocysteine in the cytosol. O-acetylhomoserine (thiol)-lyase (EC 2.5.1.49), encoded by 478749.5.peg.1278 or (478749.5.peg.2769 and 478749.5.peg.2770).
- L-cystathionine + H2O → L-homocysteine + Ammonium + pyruvate in the cytosol. cystathionine b-lyase (EC 4.4.1.8), encoded by 478749.5.peg.4018.
- L-homoserine + Succinyl-CoA → CoA + O-Succinyl-L-homoserine in the cytosol. homoserine O-succinyltransferase (EC 2.3.1.46), encoded by 478749.5.peg.1814.
- Hydrogen sulfide + O-Succinyl-L-homoserine → H+ + L-homocysteine + Succinate in the cytosol. O-succinylhomoserine lyase (H2S), irreversible (EC 2.5.1.-, 2.5.1.48), encoded by 478749.5.peg.1278 or (478749.5.peg.2769 and 478749.5.peg.2770).
- Acetyl-CoA + L-serine → O-Acetyl-L-serine + CoA in the cytosol. Serine acetyltransferase (EC 2.3.1.30), encoded by 478749.5.peg.2642 or 478749.5.peg.3391 or 478749.5.peg.49 or 478749.5.peg.50.
- O-Acetyl-L-serine + Hydrogen sulfide → acetate + L-cysteine + H+ in the cytosol. cysteine synthase (EC 2.5.1.47, 2.5.1.65), encoded by 478749.5.peg.1790 or 478749.5.peg.1857.
- L-serine → Ammonium + pyruvate in the cytosol. L-Serine Ammonia-Lyase Ec:4.3.1.17, encoded by 478749.5.peg.1478 and 478749.5.peg.1479.

Genes: 478749.5.peg.1895, 478749.5.peg.99, 478749.5.peg.1278, 478749.5.peg.2769, 478749.5.peg.2770, 478749.5.peg.1790, 478749.5.peg.1857, 478749.5.peg.4018, 478749.5.peg.1814, 478749.5.peg.1574, 478749.5.peg.727, 478749.5.peg.1809, 478749.5.peg.1854, 478749.5.peg.2642, 478749.5.peg.3391, 478749.5.peg.49, 478749.5.peg.50, 478749.5.peg.1478, 478749.5.peg.1479